A KEGG organism pathway
Organism: Prochlorococcus marinus MIT 9313 (Prokaryotes > Bacteria > Cyanobacteriota > Prochlorococcus)
The steps and any description are KEGG's general ones. This genome's genes are matched to them by orthology.

Reactions:
- D-Fructose 6-phosphate <=> D-Mannose 6-phosphate. D-Mannose 6-phosphate <=> D-Fructose 6-phosphate (R00772, EC 5.3.1.8). Catalysed by mannose-6-phosphate isomerase: PMT_1084.
- D-Fructose => D-Fructose 6-phosphate. ATP + D-Fructose <=> ADP + D-Fructose 6-phosphate (R00760, EC 2.7.1.4). Catalysed by fructokinase: PMT_0136.
- D-Fructose 1,6-bisphosphate => D-Fructose 6-phosphate. D-Fructose 1,6-bisphosphate + H2O <=> D-Fructose 6-phosphate + Orthophosphate (R00762, EC 3.1.3.11). Catalysed by fructose-1,6-bisphosphatase II / sedoheptulose-1,7-bisphosphatase: PMT_0568.
- D-Fructose 1,6-bisphosphate <=> D-Glyceraldehyde 3-phosphate. D-Fructose 1,6-bisphosphate <=> Glycerone phosphate + D-Glyceraldehyde 3-phosphate (R01068, EC 4.1.2.13). Catalysed by fructose-bisphosphate aldolase, class II: PMT_0537.
- D-Glyceraldehyde 3-phosphate <=> Glycerone phosphate (R01015, EC 5.3.1.1). Catalysed by triosephosphate isomerase (TIM): PMT_0817.
- D-Fructose 1-phosphate <=> Glycerone phosphate + D-Glyceraldehyde (R02568, EC 4.1.2.13). Catalysed by fructose-bisphosphate aldolase, class II: PMT_0537.

Name of this pathway: Fructose and mannose metabolism - Prochlorococcus marinus MIT 9313
KEGG pathway pmt00051
Class: Metabolism > Carbohydrate metabolism
